Pathway: Folate transport and metabolism - Mycobacterium tuberculosis KZN 4207
KEGG pathway mtk04981
Organism: Mycobacterium tuberculosis KZN 4207 (Prokaryotes > Bacteria > Actinomycetota > Mycobacterium)
The steps and any description are KEGG's general ones. This genome's genes are matched to them by orthology.
Class: Organismal Systems > Digestive system

Genes
  TBSG_03016: conserved hypothetical protein [K01934; EC 6.3.3.2]
  TBSG_01222: dihydrofolate reductase dfrA [K00287; EC 1.5.1.3]
  TBSG_00070: serine hydroxymethyltransferase 2 glyA2 [K00600; EC 2.1.2.1]
  TBSG_02907: serine hydroxymethyltransferase 1 glyA1 [K00600; EC 2.1.2.1]
  TBSG_01221: thymidylate synthase thyA [K00560; EC 2.1.1.45]
  TBSG_01525: homocysteine S-methyltransferase mmuM [K00547; EC 2.1.1.10]
  TBSG_01869: 5-methyltetrahydrofolate-homocysteine methyltransferase metH [K00548; EC 2.1.1.13]
